One subsystem of Generated by homology with MetaCyc database (JunGeng/Microbiota-D3), a genome-scale metabolic model of Streptococcus equinus: 4 reactions and 4 genes.

- acetoacetyl-CoA + acetyl-CoA + H2O ⇌ (S)-3-hydroxy-3-methylglutaryl-CoA + coenzyme A + H+ in the system. hydroxymethylglutaryl CoA synthase;hydroxymethylglutaryl-CoA synthase;hydroxymethyl glutaryl-CoA synthase (EC 2.3.3.10), encoded by WP_045797846.1. Rhea 10191; KEGG R01978.
- ATP + (R)-mevalonate diphosphate → ADP + CO2 + isopentenyl diphosphate + phosphate in the system. diphosphomevalonate decarboxylase;mevalonate diphosphate decarboxylase (EC 4.1.1.33), encoded by WP_021142444.1. Rhea 23733; KEGG R01121.
- isopentenyl diphosphate ⇌ dimethylallyl diphosphate in the system. isopentenyl-diphosphate Delta-isomerase;isopentenyl-diphosphate delta-isomerase;isopentenyl diphosphate isomerase;isopentenyl pyrophosphate isomerase;IPP isomerase (EC 5.3.3.2), encoded by WP_045797843.1. Rhea 23287; KEGG R01123.
- ATP + (R)-mevalonate ⇌ ADP + (R)-mevalonate 5-phosphate + H+ in the system. mevalonate kinase (EC 2.7.1.36), encoded by WP_027968646.1. Rhea 17068; KEGG R02245.

Genes: WP_045797843.1, WP_045797846.1, WP_021142444.1, WP_027968646.1

Subsystem: mevalonate pathway I